Histidine metabolism in Peptococcaceae bacterium CEB3
Subsystem of 999898.0 (lanl/friendlyNets), a genome-scale metabolic model of Peptococcaceae bacterium CEB3. It holds 15 reactions and 20 genes.
The model file names no subsystems; reactions are grouped by the subsystem or pathway that their identifiers have in BiGG, VMH, KEGG or MetaCyc, so a group may be only a fragment of its pathway.

1. 5-Amino-2-oxopentanoate:2-oxoglutarate aminotransferase, EC 2.6.1.9
   L-histidinol-phosphate + 2-Oxoglutarate ⇌ imidazole acetol-phosphate + L-Glutamate  (cytosol)
   Genes: WP_047827313.1

2. 5-Formiminotetrahydrofolate:L-glutamate N-formiminotransferase, EC 2.1.2.5
   L-Glutamate + 5-Formiminotetrahydrofolate ⇌ Tetrahydrofolate + N-Formimino-L-glutamate  (cytosol)
   Genes: WP_047831002.1 or WP_047831002.1

3. 1-(5-phospho-D-ribosyl)-ATP:diphosphate phospho-alpha-D-ribosyl-transferase, EC 2.4.2.17
   ATP + PRPP → Phosphoribosyl-ATP + PPi + H+  (cytosol)
   Genes: WP_047827326.1 or WP_047827315.1

4. Phosphoribosyl-ATP pyrophosphohydrolase, EC 3.6.1.31
   H2O + Phosphoribosyl-ATP → PPi + 2 H+ + Phosphoribosyl-AMP  (cytosol)
   Genes: WP_047827309.1

5. 1-(5-phospho-D-ribosyl)-AMP 1,6-hydrolase, EC 3.5.4.19
   Phosphoribosyl-AMP + H2O ⇌ phosphoribosylformiminoaicar-phosphate  (cytosol)
   Genes: WP_047827309.1

6. N-(5'-Phospho-D-ribosylformimino)-5-amino-1- (5''-phospho-D-ribosyl)-4-imidazolecarboxamide ketol-isomerase, EC 5.3.1.16
   H+ + phosphoribosylformiminoaicar-phosphate ⇌ phosphoribulosylformimino-AICAR-phosphate  (cytosol)
   Genes: WP_047827311.1

7. Imidazole-glycerol-3-phosphate synthase, EC 2.4.2.-, 4.1.3.-, 4.3.2.10
   L-Glutamine + phosphoribulosylformimino-AICAR-phosphate → D-erythro-imidazol-glycerol-phosphate + L-Glutamate + 2 H+ + AICAR  (cytosol)
   Genes: WP_047827310.1 or WP_047827312.1

8. D-erythro-1-(Imidazol-4-yl)glycerol 3-phosphate hydro-lyase, EC 4.2.1.19
   D-erythro-imidazol-glycerol-phosphate → H2O + imidazole acetol-phosphate  (cytosol)
   Genes: WP_084719290.1

9. L-Histidinol-phosphate phosphohydrolase, EC 3.1.3.15
   H2O + L-histidinol-phosphate → L-Histidinol + Phosphate  (cytosol)
   Genes: WP_047827847.1 or WP_047830231.1

10. L-Histidinol:NAD+ oxidoreductase, EC 1.1.1.23
   NAD + L-Histidinol ⇌ L-Histidinal + NADH + H+  (cytosol)
   Genes: WP_047827314.1

11. L-Histidinal:NAD+ oxidoreductase, EC 1.1.1.23
   H2O + NAD + L-Histidinal → NADH + 2 H+ + L-Histidine  (cytosol)
   Genes: WP_047827314.1

12. L-histidine ammonia-lyase (urocanate-forming), EC 4.3.1.3
   L-Histidine → Urocanate + NH3  (cytosol)
   Genes: WP_047830997.1 or WP_047830875.1

13. 4,5-Dihydro-4-oxo-5-imidazolepropanoate hydro-lyase, EC 4.2.1.49
   H+ + 4-Imidazolone-5-propanoate ⇌ H2O + Urocanate  (cytosol)
   Genes: WP_047830864.1 or WP_047830868.1

14. 4-imidazolone-5-propanoate amidohydrolase, EC 3.5.2.7
   4-Imidazolone-5-propanoate + H2O + H+ → N-Formimino-L-glutamate  (cytosol)
   Genes: WP_047830869.1

15. Imidazole acetaldehyde:NAD+ oxidoreductase, EC 1.2.1.3
   Imidazole acetaldehyde + H2O + NAD → 4-Imidazoleacetate + NADH + 2 H+  (cytosol)
   Genes: WP_047829680.1 or WP_047828042.1 or WP_047828402.1